Organism: Homo sapiens
Category: Metabolic

Summary:
A triglyceride (TG, triacylglycerol, TAG, or triacylglyceride) is an ester derived from glycerol and three fatty acids. Triglycerides are the main constituents of body fat in humans and other animals, as well as vegetable fat. They are also present in the blood to enable the bidirectional transference of adipose fat and blood glucose from the liver, and are a major component of human skin oils. (Wikipedia) De novo biosynthesis of triglycerides is also known as the phosphatidic acid pathway, and it is mainly associated with the liver and adipose tissue. All membrane-localized enzymes are coloured dark green in the image. First, dihydroxyacetone phosphate (or glycerone phosphate) from glycolysis is used by the cytosolic enzyme glycerol-3-phosphate dehydrogenase [NAD(+)] to synthesize sn-glycerol 3-phosphate. Second, the mitochondrial outer membrane enzyme glycerol-3-phosphate acyltransferase esterifies an acyl-group to the sn-1 position of sn-glycerol 3-phosphate to form 1-acyl-sn-glycerol 3-phosphate (lysophosphatidic acid or LPA). The next three steps are localized to the endoplasmic reticulum membrane. The enzyme 1-acyl-sn-glycerol-3-phosphate acyltransferase converts LPA into phosphatidic acid (1,2-diacyl-sn-glycerol 3-phosphate) by esterifying an acyl-group to the sn-2 position of the glycerol backbone. Next, magnesium-dependent phosphatidate phosphatase catalyzes the conversion of phosphatidic acid into diacylglycerol. Last, the enzyme diacylglycerol O-acyltransferase synthesizes triacylglycerol from diacylglycerol and a fatty acyl-CoA.

Proteins:
Glycerol-3-phosphate acyltransferase 1, mitochondrial (GPAM, Q9HCL2); Glycerol-3-phosphate dehydrogenase [NAD(+)], cytoplasmic (GPD1, P21695); 1-acyl-sn-glycerol-3-phosphate acyltransferase alpha (AGPAT1, Q99943); Diacylglycerol O-acyltransferase 1 (DGAT1, O75907); Phosphatidate phosphatase LPIN1 (LPIN1, Q14693)

Metabolites:
Anteisoheneicosanoyl-CoA; Coenzyme A; DG(i-24:0/12:0/0:0); Dihydroxyacetone phosphate; Glycerol 3-phosphate; Hydrogen Ion; Isotetracosanoyl-CoA; LPA(i-24:0/0:0); Lauroyl-CoA; NAD; NADH; PA(i-24:0/12:0); Phosphate; TG(i-24:0/12:0/a-21:0); Water

Steps:
1. NADH + Dihydroxyacetone phosphate + Hydrogen Ion => NAD + Glycerol 3-phosphate; catalyst: Glycerol-3-phosphate dehydrogenase [NAD(+)], cytoplasmic (GPD1)
2. Isotetracosanoyl-CoA + Glycerol 3-phosphate => Coenzyme A + LPA(i-24:0/0:0); catalyst: Glycerol-3-phosphate acyltransferase 1, mitochondrial (GPAM)
3. Lauroyl-CoA + LPA(i-24:0/0:0) => Coenzyme A + PA(i-24:0/12:0); catalyst: 1-acyl-sn-glycerol-3-phosphate acyltransferase alpha (AGPAT1)
4. Water + PA(i-24:0/12:0) => DG(i-24:0/12:0/0:0) + Phosphate; catalyst: Phosphatidate phosphatase LPIN1 (LPIN1)
5. Anteisoheneicosanoyl-CoA + DG(i-24:0/12:0/0:0) => Coenzyme A + TG(i-24:0/12:0/a-21:0); catalyst: Diacylglycerol O-acyltransferase 1 (DGAT1)

Linked pathways:
Glycolysis via Dihydroxyacetone phosphate

References:
PMID 18238778, PMID 21873652, PMID 16214399, PMID 8944226, PMID 24549054, PMID 7772607, PMID 14702039, PMID 17974005

Pathway: De Novo Triacylglycerol Biosynthesis TG(i-24:0/12:0/a-21:0) (SMP0042495, PW043399)